1950545.0 (lanl/friendlyNets): Nicotinate and nicotinamide metabolism
Organism: Bacteroidales bacterium UBA4181
11 reactions and 9 genes.
The model file names no subsystems; reactions are grouped by the subsystem or pathway that their identifiers have in BiGG, VMH, KEGG or MetaCyc, so a group may be only a fragment of its pathway.

1. Nicotinamide ribonucleotide phosphohydrolase, EC 3.1.3.5
   H2O + Nicotinamide ribonucleotide => N-Ribosylnicotinamide + Phosphate  (cytosol)
   Genes: MDA3823972.1

2. N-Ribosylnicotinamide:orthophosphate ribosyltransferase, EC 2.4.2.1
   Phosphate + N-Ribosylnicotinamide <=> Nicotinamide + H+ + Ribose 1-phosphate  (cytosol)
   Genes: MDA3821671.1

3. Nicotinate D-ribonucleoside:orthophosphate ribosyltransferase, EC 2.4.2.1
   Phosphate + Nicotinate D-ribonucleoside <=> Niacin + H+ + Ribose 1-phosphate  (cytosol)
   Genes: MDA3821671.1

4. Nicotinate D-ribonucleotide:diphosphate phosphoribosyltransferase, EC 2.4.2.11
   PRPP + Niacin => PPi + Nicotinate ribonucleotide  (cytosol)

5. Nicotinate D-ribonucleotide phosphohydrolase, EC 3.1.3.5
   Nicotinate ribonucleotide + H2O => Nicotinate D-ribonucleoside + Phosphate  (cytosol)
   Genes: MDA3823972.1 or MDA3823468.1

6. Nicotinamide-D-ribonucleotide amidohydrolase, EC 3.5.1.42
   H2O + Nicotinamide ribonucleotide <=> NH3 + Nicotinate ribonucleotide  (cytosol)
   Genes: MDA3821730.1

7. Nicotinate-nucleotide:pyrophosphate phosphoribosyltransferase (carboxylating), EC 2.4.2.19
   Quinolinate + H+ + PRPP => CO2 + PPi + Nicotinate ribonucleotide  (cytosol)
   Genes: MDA3821859.1

8. ATP:NAD+ 2'-phosphotransferase, EC 2.7.1.23
   ATP + NAD => NADP + ADP + H+  (cytosol)
   Genes: MDA3822963.1

9. L-aspartate:oxygen oxidoreductase, EC 1.4.3.16
   O2 + L-Aspartate => Iminoaspartate + H2O2 + H+  (cytosol)
   Genes: MDA3821630.1

10. deamido-NAD+:ammonia ligase (AMP-forming), EC 6.3.1.5, 6.3.5.1
   Deamido-NAD + ATP + NH3 => NAD + PPi + AMP + 2 H+  (cytosol)
   Genes: MDA3822025.1 or MDA3822547.1

11. ATP:nicotinamide-nucleotide adenylyltransferase, EC 2.7.7.1, 2.7.7.18
   ATP + Nicotinamide ribonucleotide => NAD + PPi  (cytosol)